Cardiolipin Biosynthesis CL(11:0/i-16:0/18:0/i-21:0) (SMP0262595)

Organism: Mus musculus
Category: Metabolite Pathway / Metabolic

Description
Cardiolipin (CL) is an important component of the inner mitochondrial membrane where it constitutes about 20% of the total lipid composition. It is essential for the optimal function of numerous enzymes that are involved in mitochondrial energy metabolism (Wikipedia). Cardiolipin biosynthesis occurs mainly in the mitochondria, but there also exists an alternative synthesis route for CDP-diacylglycerol that takes place in the endoplasmic reticulum. This second route may supplement this pathway. All membrane-localized enzymes are coloured dark green in the image. First, dihydroxyacetone phosphate (or glycerone phosphate) from glycolysis is used by the cytosolic enzyme glycerol-3-phosphate dehydrogenase [NAD(+)] to synthesize sn-glycerol 3-phosphate. Second, the mitochondrial outer membrane enzyme glycerol-3-phosphate acyltransferase esterifies an acyl-group to the sn-1 position of sn-glycerol 3-phosphate to form 1-acyl-sn-glycerol 3-phosphate (lysophosphatidic acid or LPA). Third, the enzyme 1-acyl-sn-glycerol-3-phosphate acyltransferase converts LPA into phosphatidic acid (PA or 1,2-diacyl-sn-glycerol 3-phosphate) by esterifying an acyl-group to the sn-2 position of the glycerol backbone. PA is then transferred to the inner mitochondrial membrane to continue cardiolipin synthesis. Fourth, magnesium-dependent phosphatidate cytidylyltransferase catalyzes the conversion of PA into CDP-diacylglycerol. Fifth, CDP-diacylglycerol--glycerol-3-phosphate 3-phosphatidyltransferase synthesizes phosphatidylglycerophosphate (PGP). Sixth, phosphatidylglycerophosphatase and protein-tyrosine phosphatase dephosphorylates PGP to form phosphatidylglycerol (PG). Last, cardiolipin synthase catalyzes the synthesis of cardiolipin by transferring a phosphatidyl group from a second CDP-diacylglycerol to PG. It requires a divalent metal cation cofactor.

References
PMID 3027100, PMID 3755721, PMID 3015943, PMID 1721057, PMID 16682971, PMID 16141072